Plant polysaccharide degradation in Paenibacillus daejeonensis DSM 15491
Subsystem of AGORA 1.03 Paenibacillus daejeonensis DSM 15491, a genome-scale metabolic model of Paenibacillus daejeonensis DSM 15491. It holds 6 reactions and 20 genes.

- Arabinotriose + 2 Water => 3 L-arabinose in the extracellular space. arabinotriose arabinosidase, encoded by (g.29647.CDS.422 or g.29647.CDS.3927 or g.29647.CDS.2433) or (g.29647.CDS.4099 or g.29647.CDS.3001).
- Water + mannotriose (beta-1,4) <=> D-Galactose + Melibiose in the cytosol. Alpha-galactosidase (EC 3.2.1.22), encoded by g.29647.CDS.768 or g.29647.CDS.2995 or g.29647.CDS.5501 or g.29647.CDS.3656 or g.29647.CDS.2188 or g.29647.CDS.1311.
- Water + Stachyose <=> D-Galactose + Raffinose in the cytosol. a-galactosidase (stachyose), encoded by g.29647.CDS.2188 or g.29647.CDS.1311 or g.29647.CDS.768 or g.29647.CDS.2995 or g.29647.CDS.5501 or g.29647.CDS.3656.
- Water + Raffinose => D-Galactose + Sucrose in the cytosol. Raffinose galactohydrolase (EC 3.2.1, 3.2.1.22), encoded by g.29647.CDS.3656 or g.29647.CDS.768 or g.29647.CDS.2995 or g.29647.CDS.5501 or g.29647.CDS.1311 or g.29647.CDS.2188.
- Water + Sucrose => D-Fructose + D-glucose in the cytosol. sucrose hydrolyzing enzyme (EC 2.4.1.10, 2.4.1.4, 2.4.1.9), encoded by g.29647.CDS.3709 or (g.29647.CDS.2691 or g.29647.CDS.139 or g.29647.CDS.1909 or g.29647.CDS.1913) or (g.29647.CDS.299 or g.29647.CDS.755 or g.29647.CDS.3193 or g.29647.CDS.3786).
- Water + Melibiose => D-Galactose + D-glucose in the cytosol. a-galactosidase (melibiose) (EC 3.2.1.22), encoded by g.29647.CDS.2188 or g.29647.CDS.1311 or g.29647.CDS.5501 or g.29647.CDS.768 or g.29647.CDS.2995 or g.29647.CDS.3656.